iCN718 strain model 470.2026: Pyrimidine metabolism
Organism: Acinetobacter baumannii strain 470.2026
27 reactions and 14 genes.

1. DTMP kinase, EC 2.7.4.12, 2.7.4.13, 2.7.4.9
   ATP C10H12N5O13P3 + DTMP C10H13N2O8P ⇌ ADP C10H12N5O10P2 + DTDP C10H13N2O11P2  (cytosol)
   Genes: ABAYE0933

2. Nucleoside-diphosphate kinase (ATP:dTDP), EC 2.7.4.6
   ATP C10H12N5O13P3 + DTDP C10H13N2O11P2 ⇌ ADP C10H12N5O10P2 + DTTP C10H13N2O14P3  (cytosol)
   Genes: ABAYE3267

3. Cytidylate kinase (CMP), EC 2.7.4.14, 2.7.4.25
   ATP C10H12N5O13P3 + CMP C9H12N3O8P ⇌ ADP C10H12N5O10P2 + CDP C9H12N3O11P2  (cytosol)
   Genes: ABAYE2062

4. Nucleoside-diphosphate kinase (ATP:CDP), EC 2.7.4.6
   ATP C10H12N5O13P3 + CDP C9H12N3O11P2 ⇌ ADP C10H12N5O10P2 + CTP C9H12N3O14P3  (cytosol)
   Genes: ABAYE3267

5. DCTP deaminase, EC 3.5.4.13
   CTP C9H12N3O14P3 + H2O + H+ → Ammonium + UTP C9H11N2O15P3  (cytosol)
   Genes: ABAYE3025

6. CTP synthase (glutamine), EC 6.3.4.2
   ATP C10H12N5O13P3 + L-Glutamine + H2O + UTP C9H11N2O15P3 → ADP C10H12N5O10P2 + CTP C9H12N3O14P3 + L-Glutamate + 2 H+ + Phosphate  (cytosol)
   Genes: pyrG

7. Nucleoside triphosphate pyrophosphorylase (utp), EC 3.6.1.8, 3.6.1.9
   H2O + UTP C9H11N2O15P3 → H+ + Diphosphate + UMP C9H11N2O9P  (cytosol)
   Genes: ABAYE3179

8. Uracil phosphoribosyltransferase, EC 2.4.2.9
   5-Phospho-alpha-D-ribose 1-diphosphate + Uracil ⇌ Diphosphate + UMP C9H11N2O9P  (cytosol)
   Genes: ABAYE3047

9. 5'-nucleotidase (UMP), EC 3.1.3.5
   H2O + UMP C9H11N2O9P → Phosphate + Uridine  (cytosol)
   Genes: ABAYE1047

10. Ribonucleoside-diphosphate reductase (CDP), EC 1.17.4.1
   CDP C9H12N3O11P2 + Reduced thioredoxin → DCDP C9H12N3O10P2 + H2O + Oxidized thioredoxin  (cytosol)
   Genes: ABAYE3065 and ABAYE3067

11. Nucleoside-diphosphate kinase (ATP:dCDP), EC 2.7.4.6
   ATP C10H12N5O13P3 + DCDP C9H12N3O10P2 ⇌ ADP C10H12N5O10P2 + DCTP C9H12N3O13P3  (cytosol)
   Genes: ABAYE3267

12. DCTP deaminase, EC 3.5.4.13
   DCTP C9H12N3O13P3 + H2O + H+ → DUTP C9H11N2O14P3 + Ammonium  (cytosol)
   Genes: ABAYE3025

13. Nucleoside-diphosphate kinase (ATP:dUDP), EC 2.7.4.6
   ATP C10H12N5O13P3 + DUDP C9H11N2O11P2 ⇌ ADP C10H12N5O10P2 + DUTP C9H11N2O14P3  (cytosol)
   Genes: ABAYE3267

14. DUTP diphosphatase, EC 3.6.1.-, 3.6.1.23, 3.6.1.9
   DUTP C9H11N2O14P3 + H2O → DUMP C9H11N2O8P + H+ + Diphosphate  (cytosol)
   Genes: ABAYE3179 or ABAYE2929

15. Uridylate kinase (dUMP), EC 2.7.4.13, 2.7.4.4, 2.7.4.9
   ATP C10H12N5O13P3 + DUMP C9H11N2O8P ⇌ ADP C10H12N5O10P2 + DUDP C9H11N2O11P2  (cytosol)
   Genes: ABAYE0933

16. Cytidylate kinase (dCMP), EC 2.7.4.13, 2.7.4.14, 2.7.4.25
   ATP C10H12N5O13P3 + DCMP C9H12N3O7P ⇌ ADP C10H12N5O10P2 + DCDP C9H12N3O10P2  (cytosol)
   Genes: ABAYE2062

17. Thioredoxin reductase (NADPH), EC 1.6.4.5, 1.8.1.9
   H+ + Nicotinamide adenine dinucleotide phosphate - reduced + Oxidized thioredoxin → Nicotinamide adenine dinucleotide phosphate + Reduced thioredoxin  (cytosol)
   Genes: ABAYE2940 or ABAYE3661

18. Ribonucleoside-diphosphate reductase (UDP), EC 1.17.4.1
   Reduced thioredoxin + UDP C9H11N2O12P2 → DUDP C9H11N2O11P2 + H2O + Oxidized thioredoxin  (cytosol)
   Genes: ABAYE3065 and ABAYE3067

19. Deoxyuridine phosphorylase, EC 2.4.2.1, 2.4.2.2, 2.4.2.3
   Deoxyuridine + Phosphate → 2-Deoxy-D-ribose 1-phosphate + Uracil  (cytosol)

20. Pseudouridylate synthase
   2 H+ + Alpha-D-Ribose 5-phosphate + Uracil ⇌ H2O + Pseudouridine 5 phosphate C9H11N2O9P  (cytosol)
   Genes: ABAYE1445

21. Cytosine deaminase, EC 3.5.4.1
   Cytosine + H2O + H+ ⇌ Ammonium + Uracil  (cytosol)

22. 5'-nucleotidase (CMP), EC 3.1.3.5, 3.1.3.91
   CMP C9H12N3O8P + H2O → Cytidine + Phosphate  (cytosol)
   Genes: ABAYE1047

23. Cytidine deaminase, EC 3.5.4.5
   Cytidine + H2O + H+ → Ammonium + Uridine  (cytosol)

24. 5'-nucleotidase (dCMP), EC 3.1.3.5, 3.1.3.89
   DCMP C9H12N3O7P + H2O → Deoxycytidine + Phosphate  (cytosol)
   Genes: ABAYE1047

25. 5'-nucleotidase (dTMP), EC 3.1.3.35, 3.1.3.5, 3.1.3.89
   DTMP C10H13N2O8P + H2O → Phosphate + Thymidine C10H14N2O5  (cytosol)
   Genes: ABAYE1047

26. Thymidine phosphorylase, EC 2.4.2.2, 2.4.2.4
   Phosphate + Thymidine C10H14N2O5 → 2-Deoxy-D-ribose 1-phosphate + Thymine C5H6N2O2  (cytosol)

27. 5-Methylcytosine aminohydrolase, EC 3.5.4.1
   5-Methylcytosine + H2O + H+ → Ammonium + Thymine C5H6N2O2  (cytosol)

Genes: pyrG, ABAYE3267, ABAYE3065, ABAYE3067, ABAYE0933, ABAYE2062, ABAYE2940, ABAYE3661, ABAYE3047, ABAYE1445, ABAYE1047, ABAYE3025, ABAYE3179, ABAYE2929